One subsystem of AGORA2 Corynebacterium glucuronolyticum ATCC 51867, a genome-scale metabolic model of Corynebacterium glucuronolyticum ATCC 51867, version 2.01: 10 reactions and 15 genes.

reaction | equation | compartment | EC | gene rule | PMID
Carbamoyl-Phosphate Synthase (Glutamine-Hydrolysing) | 2 ATP + L-glutamine + H2O + Bicarbonate -> 2 ADP + Carbamoyl phosphate + L-glutamate + 2 H+ + phosphate | cytosol | 6.3.5.5 | 548477.4.peg.655 or 548477.4.peg.656 | -
aspartate carbamoyltransferase | L-aspartate + Carbamoyl phosphate -> N-Carbamoyl-L-aspartate + H+ + phosphate | cytosol | 2.1.3.2 | 548477.4.peg.1777 | -
Dihydroorotase | (S)-dihydroorotate + H2O <-> N-Carbamoyl-L-aspartate + H+ | cytosol | 3.5.2.3 | 548477.4.peg.654 | -
dihydoorotic acid dehydrogenase (quinone8) | (S)-dihydroorotate + Ubiquinone-8 -> Orotate + Ubiquinol-8 | cytosol | 1.3.5.2 | g.2213.peg.82 or g.2213.peg.2005 | -
Orotidine-5-phosphate pyrophosphate phosphoribosyltransferase | Orotate + 5-Phospho-alpha-D-ribose 1-diphosphate -> Orotidine 5-phosphate + Diphosphate | cytosol | 2.4.2.10 | 548477.4.peg.116 | -
Orotidine-5-Phosphate Decarboxylase | H+ + Orotidine 5-phosphate -> CO2 + UMP | cytosol | 4.1.1.23 | 548477.4.peg.657 | -
dihydroorotic acid (menaquinone-8) | (S)-dihydroorotate + Menaquinone 8 -> Menaquinol 8 + Orotate | cytosol | 1.3.5.2 | g.2213.peg.2005 or g.2213.peg.82 | -
Fumarate dependent DHORD | (S)-dihydroorotate + Fumarate -> Orotate + Succinate | cytosol | 1.3.98.1 | 548477.4.peg.1769 or 548477.4.peg.740 | -
thymidine kinase GTPThymidine | GTP + Thymidine -> dTMP + GDP + H+ | cytosol | 2.7.1.21 | - | -
yUMP synthetase | alpha-D-Ribose 5-phosphate + uracil <-> H2O + Pseudouridine 5-phosphate | cytosol | 4.2.1.70 | (g.2213.peg.395 and g.2213.peg.879) or (g.2213.peg.2302 and g.2213.peg.2264 and unknown genes and g.2213.peg.460 and unknown gene) | -

Subsystem: Pyrimidine synthesis